A KEGG organism pathway
Organism: Salicibibacter halophilus (Prokaryotes > Bacteria > Bacilli > Salicibibacter)
Genes are placed on KEGG's reference pathway by orthology. The organism may not use every step.

[Reaction sequence 1]
1. Acetyl-[acyl-carrier protein] + Malonyl-[acyl-carrier protein] => Acetoacetyl-[acp]. Acetyl-[acyl-carrier protein] + Malonyl-[acyl-carrier protein] <=> Acetoacetyl-[acp] + CO2 + Acyl-carrier protein (R04355, EC 2.3.1.179). Catalysed by 3-oxoacyl-[acyl-carrier-protein] synthase II: fabF (EPH95_06870).
2. Acetoacetyl-[acp] => (3R)-3-Hydroxybutanoyl-[acyl-carrier protein]. (3R)-3-Hydroxybutanoyl-[acyl-carrier protein] + NADP+ <=> Acetoacetyl-[acp] + NADPH + H+ (R04533, EC 1.1.1.100). Catalysed by 3-oxoacyl-[acyl-carrier protein] reductase: EPH95_01945, EPH95_02565, EPH95_04315, EPH95_04470, fabG (EPH95_04625), EPH95_05475, EPH95_08195, EPH95_13375.
3. (3R)-3-Hydroxybutanoyl-[acyl-carrier protein] => But-2-enoyl-[acyl-carrier protein]. (3R)-3-Hydroxybutanoyl-[acyl-carrier protein] <=> But-2-enoyl-[acyl-carrier protein] + H2O (R04428, EC 4.2.1.59). Catalysed by 3-hydroxyacyl-[acyl-carrier-protein] dehydratase: fabZ (EPH95_11865).
4. But-2-enoyl-[acyl-carrier protein] => Butyryl-[acp]. Butyryl-[acp] + NAD+ <=> But-2-enoyl-[acyl-carrier protein] + NADH + H+ (R04429, EC 1.3.1.9). Catalysed by enoyl-[acyl-carrier protein] reductase I: fabI (EPH95_06515). Alternatively: Butyryl-[acp] + NADP+ <=> But-2-enoyl-[acyl-carrier protein] + NADPH + H+ (R04430, EC 1.3.1.10, 1.3.1.104). Catalysed by enoyl-[acyl-carrier protein] reductase I: fabI; enoyl-[acyl-carrier protein] reductase III: fabL (EPH95_17465).
5. Butyryl-[acp] + Malonyl-[acyl-carrier protein] => 3-Oxohexanoyl-[acp]. Butyryl-[acp] + Malonyl-[acyl-carrier protein] <=> 3-Oxohexanoyl-[acp] + CO2 + Acyl-carrier protein (R04952, EC 2.3.1.179). Catalysed by 3-oxoacyl-[acyl-carrier-protein] synthase II: fabF.
6. 3-Oxohexanoyl-[acp] => (3R)-3-Hydroxyhexanoyl-[acyl-carrier protein]. (3R)-3-Hydroxyhexanoyl-[acyl-carrier protein] + NADP+ <=> 3-Oxohexanoyl-[acp] + NADPH + H+ (R04953, EC 1.1.1.100). Catalysed by 3-oxoacyl-[acyl-carrier protein] reductase: EPH95_01945, EPH95_02565, EPH95_04315, EPH95_04470, fabG, EPH95_05475, EPH95_08195, EPH95_13375.
7. (3R)-3-Hydroxyhexanoyl-[acyl-carrier protein] => trans-Hex-2-enoyl-[acp]. (3R)-3-Hydroxyhexanoyl-[acyl-carrier protein] <=> trans-Hex-2-enoyl-[acp] + H2O (R04954, EC 4.2.1.59). Catalysed by 3-hydroxyacyl-[acyl-carrier-protein] dehydratase: fabZ.
8. trans-Hex-2-enoyl-[acp] => Hexanoyl-[acp]. Hexanoyl-[acp] + NAD+ <=> trans-Hex-2-enoyl-[acp] + NADH + H+ (R04955, EC 1.3.1.9). Catalysed by enoyl-[acyl-carrier protein] reductase I: fabI. Alternatively: Hexanoyl-[acp] + NADP+ <=> trans-Hex-2-enoyl-[acp] + NADPH + H+ (R04956, EC 1.3.1.10, 1.3.1.104). Catalysed by enoyl-[acyl-carrier protein] reductase I: fabI; enoyl-[acyl-carrier protein] reductase III: fabL.
9. Hexanoyl-[acp] + Malonyl-[acyl-carrier protein] => 3-Oxooctanoyl-[acp]. Hexanoyl-[acp] + Malonyl-[acyl-carrier protein] <=> 3-Oxooctanoyl-[acp] + CO2 + Acyl-carrier protein (R04957, EC 2.3.1.179). Catalysed by 3-oxoacyl-[acyl-carrier-protein] synthase II: fabF.
10. 3-Oxooctanoyl-[acp] => (3R)-3-Hydroxyoctanoyl-[acyl-carrier protein]. (3R)-3-Hydroxyoctanoyl-[acyl-carrier protein] + NADP+ <=> 3-Oxooctanoyl-[acp] + NADPH + H+ (R04536, EC 1.1.1.100). Catalysed by 3-oxoacyl-[acyl-carrier protein] reductase: EPH95_01945, EPH95_02565, EPH95_04315, EPH95_04470, fabG, EPH95_05475, EPH95_08195, EPH95_13375.
11. (3R)-3-Hydroxyoctanoyl-[acyl-carrier protein] => trans-Oct-2-enoyl-[acp]. (3R)-3-Hydroxyoctanoyl-[acyl-carrier protein] <=> trans-Oct-2-enoyl-[acp] + H2O (R04537, EC 4.2.1.59). Catalysed by 3-hydroxyacyl-[acyl-carrier-protein] dehydratase: fabZ.
12. trans-Oct-2-enoyl-[acp] => Octanoyl-[acp]. Octanoyl-[acp] + NAD+ <=> trans-Oct-2-enoyl-[acp] + NADH + H+ (R04958, EC 1.3.1.9). Catalysed by enoyl-[acyl-carrier protein] reductase I: fabI. Alternatively: Octanoyl-[acp] + NADP+ <=> trans-Oct-2-enoyl-[acp] + NADPH + H+ (R04959, EC 1.3.1.10, 1.3.1.104). Catalysed by enoyl-[acyl-carrier protein] reductase I: fabI; enoyl-[acyl-carrier protein] reductase III: fabL.
13. Octanoyl-[acp] + Malonyl-[acyl-carrier protein] => 3-Oxodecanoyl-[acp]. Octanoyl-[acp] + Malonyl-[acyl-carrier protein] <=> 3-Oxodecanoyl-[acp] + CO2 + Acyl-carrier protein (R04960, EC 2.3.1.179). Catalysed by 3-oxoacyl-[acyl-carrier-protein] synthase II: fabF.
14. 3-Oxodecanoyl-[acp] => (3R)-3-Hydroxydecanoyl-[acyl-carrier protein]. (3R)-3-Hydroxydecanoyl-[acyl-carrier protein] + NADP+ <=> 3-Oxodecanoyl-[acp] + NADPH (R04534, EC 1.1.1.100). Catalysed by 3-oxoacyl-[acyl-carrier protein] reductase: EPH95_01945, EPH95_02565, EPH95_04315, EPH95_04470, fabG, EPH95_05475, EPH95_08195, EPH95_13375.
15. (3R)-3-Hydroxydecanoyl-[acyl-carrier protein] => trans-Dec-2-enoyl-[acp]. (3R)-3-Hydroxydecanoyl-[acyl-carrier protein] <=> trans-Dec-2-enoyl-[acp] + H2O (R04535, EC 4.2.1.59). Catalysed by 3-hydroxyacyl-[acyl-carrier-protein] dehydratase: fabZ.
16. trans-Dec-2-enoyl-[acp] => Decanoyl-[acp]. Decanoyl-[acp] + NAD+ <=> trans-Dec-2-enoyl-[acp] + NADH + H+ (R04961, EC 1.3.1.9). Catalysed by enoyl-[acyl-carrier protein] reductase I: fabI. Alternatively: Decanoyl-[acp] + NADP+ <=> trans-Dec-2-enoyl-[acp] + NADPH + H+ (R04962, EC 1.3.1.10, 1.3.1.104). Catalysed by enoyl-[acyl-carrier protein] reductase I: fabI; enoyl-[acyl-carrier protein] reductase III: fabL.
17. Decanoyl-[acp] + Malonyl-[acyl-carrier protein] => 3-Oxododecanoyl-[acp]. Decanoyl-[acp] + Malonyl-[acyl-carrier protein] <=> 3-Oxododecanoyl-[acp] + CO2 + Acyl-carrier protein (R04963, EC 2.3.1.179). Catalysed by 3-oxoacyl-[acyl-carrier-protein] synthase II: fabF.
18. 3-Oxododecanoyl-[acp] => (3R)-3-Hydroxydodecanoyl-[acyl-carrier protein]. (3R)-3-Hydroxydodecanoyl-[acyl-carrier protein] + NADP+ <=> 3-Oxododecanoyl-[acp] + NADPH + H+ (R04964, EC 1.1.1.100). Catalysed by 3-oxoacyl-[acyl-carrier protein] reductase: EPH95_01945, EPH95_02565, EPH95_04315, EPH95_04470, fabG, EPH95_05475, EPH95_08195, EPH95_13375.
19. (3R)-3-Hydroxydodecanoyl-[acyl-carrier protein] => trans-Dodec-2-enoyl-[acp]. (3R)-3-Hydroxydodecanoyl-[acyl-carrier protein] <=> trans-Dodec-2-enoyl-[acp] + H2O (R04965, EC 4.2.1.59). Catalysed by 3-hydroxyacyl-[acyl-carrier-protein] dehydratase: fabZ.
20. trans-Dodec-2-enoyl-[acp] => Dodecanoyl-[acyl-carrier protein]. Dodecanoyl-[acyl-carrier protein] + NAD+ <=> trans-Dodec-2-enoyl-[acp] + NADH + H+ (R04724, EC 1.3.1.9). Catalysed by enoyl-[acyl-carrier protein] reductase I: fabI. Alternatively: Dodecanoyl-[acyl-carrier protein] + NADP+ <=> trans-Dodec-2-enoyl-[acp] + NADPH + H+ (R04725, EC 1.3.1.10, 1.3.1.104). Catalysed by enoyl-[acyl-carrier protein] reductase I: fabI; enoyl-[acyl-carrier protein] reductase III: fabL.
21. Dodecanoyl-[acyl-carrier protein] + Malonyl-[acyl-carrier protein] => 3-Oxotetradecanoyl-[acp]. Dodecanoyl-[acyl-carrier protein] + Malonyl-[acyl-carrier protein] <=> 3-Oxotetradecanoyl-[acp] + CO2 + Acyl-carrier protein (R04726, EC 2.3.1.179). Catalysed by 3-oxoacyl-[acyl-carrier-protein] synthase II: fabF.
22. 3-Oxotetradecanoyl-[acp] => (3R)-3-Hydroxytetradecanoyl-[acyl-carrier protein]. (3R)-3-Hydroxytetradecanoyl-[acyl-carrier protein] + NADP+ <=> 3-Oxotetradecanoyl-[acp] + NADPH + H+ (R04566, EC 1.1.1.100). Catalysed by 3-oxoacyl-[acyl-carrier protein] reductase: EPH95_01945, EPH95_02565, EPH95_04315, EPH95_04470, fabG, EPH95_05475, EPH95_08195, EPH95_13375.
23. (3R)-3-Hydroxytetradecanoyl-[acyl-carrier protein] => trans-Tetradec-2-enoyl-[acp]. (3R)-3-Hydroxytetradecanoyl-[acyl-carrier protein] <=> trans-Tetradec-2-enoyl-[acp] + H2O (R04568, EC 4.2.1.59). Catalysed by 3-hydroxyacyl-[acyl-carrier-protein] dehydratase: fabZ.
24. trans-Tetradec-2-enoyl-[acp] => Tetradecanoyl-[acp]. Tetradecanoyl-[acp] + NAD+ <=> trans-Tetradec-2-enoyl-[acp] + NADH + H+ (R04966, EC 1.3.1.9). Catalysed by enoyl-[acyl-carrier protein] reductase I: fabI. Alternatively: Tetradecanoyl-[acp] + NADP+ <=> trans-Tetradec-2-enoyl-[acp] + NADPH + H+ (R04967, EC 1.3.1.10, 1.3.1.104). Catalysed by enoyl-[acyl-carrier protein] reductase I: fabI; enoyl-[acyl-carrier protein] reductase III: fabL.
25. Tetradecanoyl-[acp] + Malonyl-[acyl-carrier protein] => 3-Oxohexadecanoyl-[acp]. Tetradecanoyl-[acp] + Malonyl-[acyl-carrier protein] <=> 3-Oxohexadecanoyl-[acp] + CO2 + Acyl-carrier protein (R04968, EC 2.3.1.179). Catalysed by 3-oxoacyl-[acyl-carrier-protein] synthase II: fabF.
26. 3-Oxohexadecanoyl-[acp] => (3R)-3-Hydroxypalmitoyl-[acyl-carrier protein]. (3R)-3-Hydroxypalmitoyl-[acyl-carrier protein] + NADP+ <=> 3-Oxohexadecanoyl-[acp] + NADPH + H+ (R04543, EC 1.1.1.100). Catalysed by 3-oxoacyl-[acyl-carrier protein] reductase: EPH95_01945, EPH95_02565, EPH95_04315, EPH95_04470, fabG, EPH95_05475, EPH95_08195, EPH95_13375.
27. (3R)-3-Hydroxypalmitoyl-[acyl-carrier protein] => trans-Hexadec-2-enoyl-[acp]. (3R)-3-Hydroxypalmitoyl-[acyl-carrier protein] <=> trans-Hexadec-2-enoyl-[acp] + H2O (R04544, EC 4.2.1.59). Catalysed by 3-hydroxyacyl-[acyl-carrier-protein] dehydratase: fabZ.
28. trans-Hexadec-2-enoyl-[acp] => Hexadecanoyl-[acp]. Hexadecanoyl-[acp] + NAD+ <=> trans-Hexadec-2-enoyl-[acp] + NADH + H+ (R04969, EC 1.3.1.9). Catalysed by enoyl-[acyl-carrier protein] reductase I: fabI. Alternatively: Hexadecanoyl-[acp] + NADP+ <=> trans-Hexadec-2-enoyl-[acp] + NADPH + H+ (R04970, EC 1.3.1.10, 1.3.1.104). Catalysed by enoyl-[acyl-carrier protein] reductase I: fabI; enoyl-[acyl-carrier protein] reductase III: fabL.

[Reaction sequence 2 (genes listed for only part of it)]
1. Palmitoyl-CoA => trans-Hexadec-2-enoyl-CoA. Palmitoyl-CoA + FAD <=> trans-Hexadec-2-enoyl-CoA + FADH2 (R01279, EC 1.3.8.7). Catalysed by acyl-CoA dehydrogenase: EPH95_03500, EPH95_03520, EPH95_04220, EPH95_04320, EPH95_04330, EPH95_04430, EPH95_04475, EPH95_13365, EPH95_16460.
2. trans-Hexadec-2-enoyl-CoA <=> (S)-3-Hydroxyhexadecanoyl-CoA. (S)-3-Hydroxyhexadecanoyl-CoA <=> trans-Hexadec-2-enoyl-CoA + H2O (R04738, EC 4.2.1.17). Catalysed by enoyl-CoA hydratase: EPH95_15285.
3. (S)-3-Hydroxyhexadecanoyl-CoA <=> 3-Oxopalmitoyl-CoA. (S)-3-Hydroxyhexadecanoyl-CoA + NAD+ <=> 3-Oxopalmitoyl-CoA + NADH + H+ (R04737, EC 1.1.1.35). Catalysed by 3-hydroxyacyl-CoA dehydrogenase: EPH95_09330.
4. 3-Oxopalmitoyl-CoA <=> Tetradecanoyl-CoA + Acetyl-CoA. Tetradecanoyl-CoA + Acetyl-CoA <=> CoA + 3-Oxopalmitoyl-CoA (R03991, EC 2.3.1.16). Catalysed by acetyl-CoA acyltransferase: EPH95_09325, EPH95_13380, EPH95_16450.
5. Tetradecanoyl-CoA => trans-Tetradec-2-enoyl-CoA. Tetradecanoyl-CoA + FAD <=> trans-Tetradec-2-enoyl-CoA + FADH2 (R03990, EC 1.3.8.7). Catalysed by acyl-CoA dehydrogenase: EPH95_03500, EPH95_03520, EPH95_04220, EPH95_04320, EPH95_04330, EPH95_04430, EPH95_04475, EPH95_13365, EPH95_16460.
6. trans-Tetradec-2-enoyl-CoA <=> (S)-3-Hydroxytetradecanoyl-CoA. (S)-3-Hydroxytetradecanoyl-CoA <=> trans-Tetradec-2-enoyl-CoA + H2O (R04740, EC 4.2.1.17). Catalysed by enoyl-CoA hydratase: EPH95_15285.
7. (S)-3-Hydroxytetradecanoyl-CoA <=> 3-Oxotetradecanoyl-CoA. (S)-3-Hydroxytetradecanoyl-CoA + NAD+ <=> 3-Oxotetradecanoyl-CoA + NADH (R04739, EC 1.1.1.35). Catalysed by 3-hydroxyacyl-CoA dehydrogenase: EPH95_09330.
8. 3-Oxotetradecanoyl-CoA <=> Lauroyl-CoA + Acetyl-CoA. Lauroyl-CoA + Acetyl-CoA <=> CoA + 3-Oxotetradecanoyl-CoA (R03858, EC 2.3.1.16). Catalysed by acetyl-CoA acyltransferase: EPH95_09325, EPH95_13380, EPH95_16450.
9. Lauroyl-CoA => 2-trans-Dodecenoyl-CoA. Lauroyl-CoA + FAD <=> 2-trans-Dodecenoyl-CoA + FADH2 (R03857, EC 1.3.8.7). Catalysed by acyl-CoA dehydrogenase: EPH95_03500, EPH95_03520, EPH95_04220, EPH95_04320, EPH95_04330, EPH95_04430, EPH95_04475, EPH95_13365, EPH95_16460.
10. 2-trans-Dodecenoyl-CoA <=> (S)-3-Hydroxydodecanoyl-CoA. (S)-3-Hydroxydodecanoyl-CoA <=> 2-trans-Dodecenoyl-CoA + H2O (R04170, EC 4.2.1.17). Catalysed by enoyl-CoA hydratase: EPH95_15285.
11. (S)-3-Hydroxydodecanoyl-CoA <=> 3-Oxododecanoyl-CoA. (S)-3-Hydroxydodecanoyl-CoA + NAD+ <=> 3-Oxododecanoyl-CoA + NADH + H+ (R04741, EC 1.1.1.35). Catalysed by 3-hydroxyacyl-CoA dehydrogenase: EPH95_09330.
12. 3-Oxododecanoyl-CoA <=> Decanoyl-CoA + Acetyl-CoA. Decanoyl-CoA + Acetyl-CoA <=> CoA + 3-Oxododecanoyl-CoA (R04742, EC 2.3.1.16). Catalysed by acetyl-CoA acyltransferase: EPH95_09325, EPH95_13380, EPH95_16450.
13. Decanoyl-CoA => trans-Dec-2-enoyl-CoA. Decanoyl-CoA + FAD <=> trans-Dec-2-enoyl-CoA + FADH2 (R04754, EC 1.3.8.7). Catalysed by acyl-CoA dehydrogenase: EPH95_03500, EPH95_03520, EPH95_04220, EPH95_04320, EPH95_04330, EPH95_04430, EPH95_04475, EPH95_13365, EPH95_16460.
14. trans-Dec-2-enoyl-CoA <=> (S)-Hydroxydecanoyl-CoA. (S)-Hydroxydecanoyl-CoA <=> trans-Dec-2-enoyl-CoA + H2O (R04744, EC 4.2.1.17). Catalysed by enoyl-CoA hydratase: EPH95_15285.
15. (S)-Hydroxydecanoyl-CoA <=> 3-Oxodecanoyl-CoA. (S)-Hydroxydecanoyl-CoA + NAD+ <=> 3-Oxodecanoyl-CoA + NADH + H+ (R04743, EC 1.1.1.35). Catalysed by 3-hydroxyacyl-CoA dehydrogenase: EPH95_09330.
16. 3-Oxodecanoyl-CoA <=> Octanoyl-CoA + Acetyl-CoA. Octanoyl-CoA + Acetyl-CoA <=> CoA + 3-Oxodecanoyl-CoA (R03778, EC 2.3.1.16). Catalysed by acetyl-CoA acyltransferase: EPH95_09325, EPH95_13380, EPH95_16450.
17. Octanoyl-CoA => trans-Oct-2-enoyl-CoA. Octanoyl-CoA + FAD <=> trans-Oct-2-enoyl-CoA + FADH2 (R03777, EC 1.3.8.7). Catalysed by acyl-CoA dehydrogenase: EPH95_03500, EPH95_03520, EPH95_04220, EPH95_04320, EPH95_04330, EPH95_04430, EPH95_04475, EPH95_13365, EPH95_16460.
18. trans-Oct-2-enoyl-CoA <=> (S)-3-Hydroxyoctanoyl-CoA. (S)-3-Hydroxyoctanoyl-CoA <=> trans-Oct-2-enoyl-CoA + H2O (R04746, EC 4.2.1.17). Catalysed by enoyl-CoA hydratase: EPH95_15285.
19. (S)-3-Hydroxyoctanoyl-CoA <=> 3-Oxooctanoyl-CoA. (S)-3-Hydroxyoctanoyl-CoA + NAD+ <=> 3-Oxooctanoyl-CoA + NADH + H+ (R04745, EC 1.1.1.35). Catalysed by 3-hydroxyacyl-CoA dehydrogenase: EPH95_09330.
20. 3-Oxooctanoyl-CoA <=> Hexanoyl-CoA + Acetyl-CoA. Hexanoyl-CoA + Acetyl-CoA <=> CoA + 3-Oxooctanoyl-CoA (R04747, EC 2.3.1.16). Catalysed by acetyl-CoA acyltransferase: EPH95_09325, EPH95_13380, EPH95_16450.
21. Hexanoyl-CoA => trans-Hex-2-enoyl-CoA. Hexanoyl-CoA + FAD <=> trans-Hex-2-enoyl-CoA + FADH2 (R04751, EC 1.3.8.1, 1.3.8.7). Catalysed by butyryl-CoA dehydrogenase: EPH95_11610; acyl-CoA dehydrogenase: EPH95_03500, EPH95_03520, EPH95_04220, EPH95_04320, EPH95_04330, EPH95_04430, EPH95_04475, EPH95_13365, EPH95_16460.
22. trans-Hex-2-enoyl-CoA <=> (S)-Hydroxyhexanoyl-CoA. Reaction R04749. No gene is listed for this step.
23. (S)-Hydroxyhexanoyl-CoA <=> 3-Oxohexanoyl-CoA. (S)-Hydroxyhexanoyl-CoA + NAD+ <=> 3-Oxohexanoyl-CoA + NADH + H+ (R04748, EC 1.1.1.35). Catalysed by 3-hydroxyacyl-CoA dehydrogenase: EPH95_09330.
24. 3-Oxohexanoyl-CoA <=> Butanoyl-CoA + Acetyl-CoA. Acetyl-CoA + Butanoyl-CoA <=> CoA + 3-Oxohexanoyl-CoA (R01177, EC 2.3.1.16, 2.3.1.9). Catalysed by acetyl-CoA C-acetyltransferase: EPH95_02005, EPH95_03255, EPH95_03355, EPH95_04325, EPH95_04480, EPH95_11605, EPH95_16075; acetyl-CoA acyltransferase: EPH95_09325, EPH95_13380, EPH95_16450.
25. Butanoyl-CoA <=> Crotonoyl-CoA. Butanoyl-CoA + FAD <=> FADH2 + Crotonoyl-CoA (R01175, EC 1.3.8.1, 1.3.8.7). Catalysed by butyryl-CoA dehydrogenase: EPH95_11610; acyl-CoA dehydrogenase: EPH95_03500, EPH95_03520, EPH95_04220, EPH95_04320, EPH95_04330, EPH95_04430, EPH95_04475, EPH95_13365, EPH95_16460.
26. Crotonoyl-CoA <=> (S)-3-Hydroxybutanoyl-CoA. (S)-3-Hydroxybutanoyl-CoA <=> Crotonoyl-CoA + H2O (R03026, EC 4.2.1.17). Catalysed by enoyl-CoA hydratase: EPH95_15285.
27. (S)-3-Hydroxybutanoyl-CoA <=> Acetoacetyl-CoA. (S)-3-Hydroxybutanoyl-CoA + NAD+ <=> Acetoacetyl-CoA + NADH + H+ (R01975, EC 1.1.1.35). Catalysed by 3-hydroxyacyl-CoA dehydrogenase: EPH95_09330.
28. Acetoacetyl-CoA <=> Acetyl-CoA. 2 Acetyl-CoA <=> CoA + Acetoacetyl-CoA (R00238, EC 2.3.1.16, 2.3.1.9). Catalysed by acetyl-CoA C-acetyltransferase: EPH95_02005, EPH95_03255, EPH95_03355, EPH95_04325, EPH95_04480, EPH95_11605, EPH95_16075; acetyl-CoA acyltransferase: EPH95_09325, EPH95_13380, EPH95_16450.

[Reaction sequence 3 (genes listed for only part of it)]
1. Acetyl-CoA => Malonyl-CoA. ATP + Acetyl-CoA + HCO3- <=> ADP + Orthophosphate + Malonyl-CoA (R00742, EC 6.4.1.2). Catalysed by acetyl-CoA carboxylase, biotin carboxylase subunit: accC (EPH95_07905), EPH95_17720; acetyl-CoA carboxylase carboxyl transferase subunit alpha: accA (EPH95_08125); acetyl-CoA carboxylase carboxyl transferase subunit beta: EPH95_08130; acetyl-CoA carboxylase biotin carboxyl carrier protein: EPH95_04250, accB (EPH95_07060), EPH95_07910, EPH95_17725.
2. Malonyl-CoA => Malonyl-[acyl-carrier protein]. Malonyl-CoA + Acyl-carrier protein <=> CoA + Malonyl-[acyl-carrier protein] (R01626, EC 2.3.1.39). Catalysed by [acyl-carrier-protein] S-malonyltransferase: fabD (EPH95_04630).
3. From the substrate of step 1: Acetyl-CoA => Acetyl-[acyl-carrier protein]. Reaction R01624. No gene is listed for this step.
4. Acetyl-[acyl-carrier protein] + Malonyl-[acyl-carrier protein] => Acetoacetyl-[acp]. Reaction R04355 (fabF), as in step 1 of reaction sequence 1.
  Alternative to steps 3-4: Acetyl-CoA + Malonyl-[acyl-carrier protein] => Acetoacetyl-[acp]. Acetyl-CoA + Malonyl-[acyl-carrier protein] <=> Acetoacetyl-[acp] + CoA + CO2 (R10707, EC 2.3.1.180). Catalysed by 3-oxoacyl-[acyl-carrier-protein] synthase III: EPH95_06875.

[Further reactions]
  Hexadecanoic acid => Palmitoyl-CoA. ATP + Hexadecanoic acid + CoA <=> AMP + Palmitoyl-CoA + Diphosphate (R01280, EC 6.2.1.3). Catalysed by long-chain-fatty-acid---CoA ligase: EPH95_03270, EPH95_04215, EPH95_04285, EPH95_04340, EPH95_04350, EPH95_04515, EPH95_07720, EPH95_13355, EPH95_13395.
  Hexadecanoyl-[acp] => 3-Oxostearoyl-[acp]. Hexadecanoyl-[acp] + Malonyl-[acyl-carrier protein] <=> 3-Oxostearoyl-[acp] + Acyl-carrier protein + CO2 (R07762, EC 2.3.1.179). Catalysed by 3-oxoacyl-[acyl-carrier-protein] synthase II: fabF.
  3-Oxostearoyl-[acp] => (3R)-3-Hydroxyoctadecanoyl-[acyl-carrier protein]. 3-Oxostearoyl-[acp] + NADPH + H+ <=> (3R)-3-Hydroxyoctadecanoyl-[acyl-carrier protein] + NADP+ (R07763, EC 1.1.1.100). Catalysed by 3-oxoacyl-[acyl-carrier protein] reductase: EPH95_01945, EPH95_02565, EPH95_04315, EPH95_04470, fabG, EPH95_05475, EPH95_08195, EPH95_13375.
  (3R)-3-Hydroxyoctadecanoyl-[acyl-carrier protein] => (2E)-Octadecenoyl-[acp]. (3R)-3-Hydroxyoctadecanoyl-[acyl-carrier protein] <=> (2E)-Octadecenoyl-[acp] + H2O (R07764, EC 2.3.1.-, 4.2.1.-). Catalysed by 3-hydroxyacyl-[acyl-carrier-protein] dehydratase: fabZ.
  (2E)-Octadecenoyl-[acp] => Octadecanoyl-[acyl-carrier protein]. (2E)-Octadecenoyl-[acp] + NADH + H+ <=> Octadecanoyl-[acyl-carrier protein] + NAD+ (R07765, EC 1.3.1.9). Catalysed by enoyl-[acyl-carrier protein] reductase I: fabI.

The pathway described above: Fatty acid metabolism - Salicibibacter halophilus
KEGG pathway sale01212
Class: Pathway map

[Modules complete in this genome]
  beta-Oxidation, acyl-CoA synthesis (M00086)
  Fatty acid biosynthesis, initiation (M00082)
  Fatty acid biosynthesis, elongation (M00083)
  beta-Oxidation (M00087)
